Lactobacillus brevis strain 47f (Tjmoutinho/Lactobacillus): Fatty acid biosynthesis
Organism: Levilactobacillus brevis
18 reactions and 4 genes.
The model file names no subsystems; reactions are grouped by the subsystem or pathway that their identifiers have in BiGG, VMH, KEGG or MetaCyc, so a group may be only a fragment of its pathway.

1. Dodecanoyl-[acyl-carrier protein]:malonyl-CoA C-acyltransferase(decarboxylating, oxoacyl- and enoyl-reducing) (rxn05324_c), EC 1.3.1.9, 2.3.1.86
   NADH + 2 H+ + (2E)-Dodecenoyl-[acp] → NAD + Dodecanoyl-ACP  (cytosol)
   Genes: 1580__SBML_DOT:SBML_DOT__peg_._232

2. dodecanoyl-[acyl-carrier-protein]:malonyl-[acyl-carrier-protein] C-acyltransferase (decarboxylating) (rxn05345_c), EC 2.3.1.179, 2.3.1.180, 2.3.1.41
   Dodecanoyl-ACP + Malonyl-acyl-carrierprotein- → CO2 + 3-oxotetradecanoyl-acp + ACP  (cytosol)
   Genes: 1580__SBML_DOT:SBML_DOT__peg_._238 and 1580__SBML_DOT:SBML_DOT__peg_._242

3. [Acyl-carrier-protein] acetyltransferase (rxn05458_c)
   CoA + H+ + hexadecanoyl-acp ⇌ Palmitoyl-CoA + ACP  (cytosol)
   Genes: 1580__SBML_DOT:SBML_DOT__peg_._240

4. Malonyl-CoA:[acyl-carrier-protein] S-malonyltransferase (rxn05465_c), EC 2.3.1.39, 2.3.1.85, 2.3.1.86
   H+ + Malonyl-CoA + ACP ⇌ CoA + Malonyl-acyl-carrierprotein-  (cytosol)
   Genes: 1580__SBML_DOT:SBML_DOT__peg_._240

5. butyryl-[acyl-carrier protein]:malonyl-[acyl-carrier-protein] C-acyltransferase (decarboxylating) (rxn05346_c), EC 2.3.1.179, 2.3.1.180, 2.3.1.41
   Butyryl-ACP + Malonyl-acyl-carrierprotein- → CO2 + 3-Oxohexanoyl-[acp] + ACP  (cytosol)
   Genes: 1580__SBML_DOT:SBML_DOT__peg_._238 and 1580__SBML_DOT:SBML_DOT__peg_._242

6. acetyl-CoA:[acyl-carrier-protein] S-acetyltransferase (rxn05349_c), EC 2.3.1.179, 2.3.1.180, 2.3.1.38
   Acetyl-CoA + ACP ⇌ CoA + Acetyl-ACP  (cytosol)
   Genes: 1580__SBML_DOT:SBML_DOT__peg_._238 and 1580__SBML_DOT:SBML_DOT__peg_._242

7. Acyl-[acyl-carrier-protein]:malonyl-[acyl-carrier-protein] C-acyltransferase (decarboxylating) (rxn05347_c), EC 2.3.1.179, 2.3.1.180, 2.3.1.41
   Malonyl-acyl-carrierprotein- + Acetyl-ACP → CO2 + Acetoacetyl-ACP + ACP  (cytosol)
   Genes: 1580__SBML_DOT:SBML_DOT__peg_._238 and 1580__SBML_DOT:SBML_DOT__peg_._242

8. hexanoyl-[acyl-carrier protein]:malonyl-[acyl-carrier-protein] C-acyltransferase (decarboxylating) (rxn05350_c), EC 2.3.1.179, 2.3.1.180, 2.3.1.41
   H+ + Hexanoyl-ACP + Malonyl-acyl-carrierprotein- → CO2 + 3-oxooctanoyl-acp + ACP  (cytosol)
   Genes: 1580__SBML_DOT:SBML_DOT__peg_._238 and 1580__SBML_DOT:SBML_DOT__peg_._242

9. Decanoyl-[acyl-carrier protein]:malonyl-[acyl-carrier-protein] C-acyltransferase (decarboxylating) (rxn05348_c), EC 2.3.1.179, 2.3.1.180, 2.3.1.41
   Decanoyl-ACP + Malonyl-acyl-carrierprotein- → CO2 + 3-oxododecanoyl-acp + ACP  (cytosol)
   Genes: 1580__SBML_DOT:SBML_DOT__peg_._238 and 1580__SBML_DOT:SBML_DOT__peg_._242

10. Tetradecanoyl-[acyl-carrier protein]:malonyl-[acyl-carrier-protein] C-acyltransferase (decarboxylating) (rxn05344_c), EC 2.3.1.179, 2.3.1.180, 2.3.1.41
   Myristoyl-ACP + Malonyl-acyl-carrierprotein- → CO2 + 3-oxohexadecanoyl-acp + ACP  (cytosol)
   Genes: 1580__SBML_DOT:SBML_DOT__peg_._238 and 1580__SBML_DOT:SBML_DOT__peg_._242

11. Octanoyl-[acyl-carrier protein]:malonyl-[acyl-carrier-protein] C-acyltransferase (decarboxylating) (rxn05343_c), EC 2.3.1.179, 2.3.1.180, 2.3.1.41
   Octanoyl-ACP + Malonyl-acyl-carrierprotein- → CO2 + 3-oxodecanoyl-acp + ACP  (cytosol)
   Genes: 1580__SBML_DOT:SBML_DOT__peg_._238 and 1580__SBML_DOT:SBML_DOT__peg_._242

12. Decanoyl-[acyl-carrier protein]:malonyl-CoA C-acyltransferase(decarboxylating, oxoacyl- and enoyl-reducing) (rxn05327_c), EC 1.3.1.9, 2.3.1.86
   NADH + 2 H+ + (2E)-Decenoyl-[acp] → NAD + Decanoyl-ACP  (cytosol)
   Genes: 1580__SBML_DOT:SBML_DOT__peg_._232

13. Butyryl-[acyl-carrier protein]:malonyl-CoA C-acyltransferase(decarboxylating, oxoacyl- and enoyl-reducing) (rxn05322_c), EC 1.3.1.9, 2.3.1.86
   NADH + 2 H+ + But-2-enoyl-[acyl-carrier protein] → NAD + Butyryl-ACP  (cytosol)
   Genes: 1580__SBML_DOT:SBML_DOT__peg_._232

14. rxn07579 (rxn07579_c), EC 1.3.1.-, 1.3.1.9
   NADH + H+ + (2E)-Octadecenoyl-[acp] ⇌ NAD + Stearoyl-[acyl-carrier protein]  (cytosol)
   Genes: 1580__SBML_DOT:SBML_DOT__peg_._232

15. Octanoyl-[acyl-carrier protein]:malonyl-CoA C-acyltransferase(decarboxylating, oxoacyl- and enoyl-reducing) (rxn05325_c), EC 1.3.1.9, 2.3.1.86
   NADH + H+ + (2E)-Octenoyl-[acp] → NAD + Octanoyl-ACP  (cytosol)
   Genes: 1580__SBML_DOT:SBML_DOT__peg_._232

16. Hexadecanoyl-[acyl-carrier protein]:malonyl-CoA C-acyltransferase(decarboxylating, oxoacyl- and enoyl-reducing) (rxn05328_c), EC 1.3.1.9, 2.3.1.86
   NADH + H+ + (2E)-Hexadecenoyl-[acp] → NAD + hexadecanoyl-acp  (cytosol)
   Genes: 1580__SBML_DOT:SBML_DOT__peg_._232

17. Tetradecanoyl-[acyl-carrier protein]:malonyl-CoA C-acyltransferase(decarboxylating, oxoacyl- and enoyl-reducing) (rxn05323_c), EC 1.3.1.9, 2.3.1.86
   NADH + 2 H+ + (2E)-Tetradecenoyl-[acp] → NAD + Myristoyl-ACP  (cytosol)
   Genes: 1580__SBML_DOT:SBML_DOT__peg_._232

18. Hexanoyl-[acyl-carrier protein]:malonyl-CoA C-acyltransferase(decarboxylating, oxoacyl- and enoyl-reducing) (rxn05326_c), EC 1.3.1.9, 2.3.1.86
   NADH + H+ + (2E)-Hexenoyl-[acp] → NAD + Hexanoyl-ACP  (cytosol)
   Genes: 1580__SBML_DOT:SBML_DOT__peg_._232